One subsystem of Shigella_0 (cgj-tang/MAMBO_MCMC_run), a genome-scale metabolic model of Shigella flexneri 2002017: 15 reactions and 13 genes.
The model file names no subsystems; reactions are grouped by the subsystem or pathway that their identifiers have in BiGG, VMH, KEGG or MetaCyc, so a group may be only a fragment of its pathway.

1. pantetheine amidohydrolase, EC 3.5.1.92
   H2O + Pantetheine <=> PAN + Cysteamine  (cytosol_0)
   Genes: fig|591020.3.peg.1804

2. ATP:pantothenate 4'-phosphotransferase, EC 2.7.1.33
   ATP + PAN <=> ADP + H+ + 4-phosphopantothenate  (cytosol_0)
   Genes: (fig|591020.3.peg.4736) or (fig|591020.3.peg.4736)

3. 4 Phosphopantothenate L cysteine ligase, EC 6.3.2.5
   CTP + L-Cysteine + 4-phosphopantothenate => PPi + CMP + 2 H+ + (R)-4'-Phosphopantothenoyl-L-cysteine  (cytosol_0)
   Genes: fig|591020.3.peg.4304

4. ATP:pantothenate 4'-phosphotransferase, EC 2.7.1.33
   ATP + N-Pantothenoylcysteine <=> ADP + H+ + (R)-4'-Phosphopantothenoyl-L-cysteine  (cytosol_0)
   Genes: fig|591020.3.peg.4736

5. N-[(R)-4'-Phosphopantothenoyl]-L-cysteine carboxy-lyase, EC 4.1.1.36
   H+ + (R)-4'-Phosphopantothenoyl-L-cysteine => CO2 + Phosphopantetheine  (cytosol_0)
   Genes: (fig|591020.3.peg.4304) and (fig|591020.3.peg.4304)

6. ATP:pantetheine-4'-phosphate adenylyltransferase, EC 2.7.7.3
   ATP + Phosphopantetheine <=> PPi + Dephospho-CoA  (cytosol_0)
   Genes: fig|591020.3.peg.4299

7. ATP:dephospho-CoA 3'-phosphotransferase, EC 2.7.1.24
   ATP + Dephospho-CoA => ADP + CoA + H+  (cytosol_0)
   Genes: fig|591020.3.peg.113

8. ATP:pantothenate 4'-phosphotransferase, EC 2.7.1.33, 2.7.1.34
   ATP + Pantetheine <=> ADP + H+ + Phosphopantetheine  (cytosol_0)
   Genes: fig|591020.3.peg.4736

9. 4 Phosphopantothenate L cysteine ligase, EC 6.3.2.5, 6.3.2.51
   ATP + L-Cysteine + 4-phosphopantothenate => PPi + AMP + 2 H+ + (R)-4'-Phosphopantothenoyl-L-cysteine  (cytosol_0)
   Genes: fig|591020.3.peg.4304

10. Pantoate NADP 2 oxidoreductase, EC 1.1.1.169
   NADP + Pantoate <=> NADPH + H+ + 2-Dehydropantoate  (cytosol_0)
   Genes: (fig|591020.3.peg.4499) or (fig|591020.3.peg.425) or (fig|591020.3.peg.425)

11. 5 10 Methylenetetrahydrofolate 3 methyl 2 oxobutanoate hydroxymethyltransferase, EC 2.1.2.11
   H2O + 3-Methyl-2-oxobutanoate + 5-10-Methylenetetrahydrofolate <=> Tetrahydrofolate + 2-Dehydropantoate  (cytosol_0)
   Genes: (fig|591020.3.peg.146) or (fig|591020.3.peg.4766)

12. 2,3-Dihydroxy-3-methylbutanoate:NADP+ oxidoreductase (isomerizing), EC 1.1.1.86
   NADPH + H+ + ALCTT <=> NADP + 2,3-Dihydroxy-isovalerate  (cytosol_0)
   Genes: (fig|591020.3.peg.4499) or (fig|591020.3.peg.4499)

13. 2,3-Dihydroxy-3-methylbutanoate hydro-lyase, EC 4.2.1.9
   2,3-Dihydroxy-isovalerate => H2O + 3-Methyl-2-oxobutanoate  (cytosol_0)
   Genes: fig|591020.3.peg.4496

14. [Acyl-carrier-protein] 4'-pantetheine-phosphohydrolase, EC 3.1.4.14
   H2O + ACP => 2 H+ + Phosphopantetheine + apo-ACP  (cytosol_0)
   Genes: (fig|591020.3.peg.403) or (fig|591020.3.peg.402)

15. CoA:apo-[acyl-carrier-protein] pantetheinephosphotransferase, EC 2.7.8.-, 2.7.8.7
   CoA + apo-ACP <=> Adenosine 3-5-bisphosphate + ACP  (cytosol_0)
   Genes: fig|591020.3.peg.3129

Genes: fig|591020.3.peg.4304, fig|591020.3.peg.4496, fig|591020.3.peg.113, fig|591020.3.peg.4299, fig|591020.3.peg.403, fig|591020.3.peg.402, fig|591020.3.peg.3129, fig|591020.3.peg.4736, fig|591020.3.peg.1804, fig|591020.3.peg.4499, fig|591020.3.peg.425, fig|591020.3.peg.146, fig|591020.3.peg.4766

Subsystem: Pantothenate and CoA biosynthesis